One subsystem of AGORA2 Escherichia coli DEC1E, a genome-scale metabolic model of Escherichia coli DEC1E, version 2.01: 17 reactions and 11 genes.

1. 8-amino-7-oxononanoate synthase, EC 2.3.1.47
   L-alanine + H+ + Pimeloyl-CoA <=> 8-Amino-7-oxononanoate + CO2 + CoA  (cytosol)
   MetaNetX MNXR733

2. adenosylmethionine-8-amino-7-oxononanoate transaminase, EC 2.6.1.62
   8-Amino-7-oxononanoate + S-Adenosyl-L-methionine <=> S-Adenosyl-4-methylthio-2-oxobutanoate + 7,8-Diaminononanoate  (cytosol)
   Genes: 868137.3.978.peg
   MetaNetX MNXR700

3. dethiobiotin synthase, EC 6.3.3.3
   ATP + CO2 + 7,8-Diaminononanoate => ADP + Dethiobiotin + 3 H+ + phosphate  (cytosol)
   Genes: 868137.3.1824.peg or 868137.3.982.peg
   MetaNetX MNXR1455

4. Biotin synthase, EC 2.8.1.6
   S-Adenosyl-L-methionine + Dethiobiotin + Sulfur => Biotin + 5-Deoxyadenosine + H+ + L-methionine  (cytosol)
   Genes: 868137.3.979.peg
   MetaNetX MNXR81823

5. Biotin-amide amidohydrolase
   Biotin amide + H2O <=> Biotin + Ammonium  (cytosol)
   Genes: WP_001314333.1 or BF02_RS02385

6. biotin-carboxyl-carrier-protein:carbon-dioxide ligase (ADP-forming)
   Holocarboxylase (biotin covalent bound to Lys residue of apoC) + ATP + Bicarbonate => ADP + Carboxybiotin-carboxyl-carrier protein + H+ + phosphate  (cytosol)
   Genes: (unknown gene and BF02_RS06075 and BF02_RS02265 and BF02_RS06070) or WP_000815561.1

7. Biotinidase (Biotin), EC 3.5.1.12
   Biocytin + H2O => Biotin + L-lysine  (cytosol)
   Genes: WP_001314333.1 or BF02_RS02385
   MetaNetX MNXR96331

8. Malonyl-CoA methyltransferase BioC, EC 2.1.1.197
   S-Adenosyl-L-methionine + Malonyl-CoA => S-Adenosyl-L-homocysteine + Malonyl-CoA methyl ester  (cytosol)

9. Malonyl-CoA condensation catalyzed by FabH
   H+ + Malonyl-[acyl-carrier protein] + Malonyl-CoA methyl ester => 3-ketoglutaryl-ACP methyl ester + CO2 + CoA  (cytosol)

10. 3-ketoacyl-ACP-reductase (FabG)
   3-ketoglutaryl-ACP methyl ester + H+ + NADPH => 3-hydroxyglutaryl-ACP methyl ester + NADP+  (cytosol)

11. 3-hydroxyacyl-ACP-dehydratase (FabZ)
   3-hydroxyglutaryl-ACP methyl ester => Enoylglutaryl-ACP methyl ester + H2O  (cytosol)

12. Enoyl-ACP-reductase (FabI)
   Enoylglutaryl-ACP methyl ester + H+ + NADPH => Glutaryl-ACP methyl ester + NADP+  (cytosol)

13. Glutaryl-ACP condensation catalyzed by FabB or FabF
   Glutaryl-ACP methyl ester + H+ + Malonyl-[acyl-carrier protein] => 3-ketopimeloyl-ACP methyl ester + acyl carrier protein + CO2  (cytosol)

14. 3-ketoacyl-ACP-reductase (FabG)
   3-ketopimeloyl-ACP methyl ester + H+ + NADPH => 3-hydroxypimeloyl-ACP methyl ester + NADP+  (cytosol)

15. 3-hydroxyacyl-ACP-dehydratase (FabZ)
   3-hydroxypimeloyl-ACP methyl ester => Enoylpimeloyl-ACP methyl ester + H2O  (cytosol)

16. Enoyl-ACP-reductase (FabI)
   Enoylpimeloyl-ACP methyl ester + H+ + NADPH => NADP+ + Pimeloyl-ACP methyl ester  (cytosol)

17. Cleavage of ester from pimeloyl-ACP methyl ester (BioH), EC 3.1.1.85
   H2O + Pimeloyl-ACP methyl ester => H+ + methanol + Pimeloyl-ACP  (cytosol)
   Genes: 868137.3.4027_4.peg

Subsystem: Biotin metabolism